# Cardiolipin Biosynthesis CL(i-12:0/i-21:0/a-13:0/i-19:0) (SMP0054002, PW054910)

Organism: Homo sapiens
Category: Disease

## Description
Cardiolipin (CL) is an important component of the inner mitochondrial membrane where it constitutes about 20% of the total lipid composition. It is essential for the optimal function of numerous enzymes that are involved in mitochondrial energy metabolism. (Wikipedia) Cardiolipin biosynthesis occurs mainly in the mitochondria, but there also exists an alternative synthesis route for CDP-diacylglycerol that takes place in the endoplasmic reticulum. This second route may supplement this pathway. All membrane-localized enzymes are coloured dark green in the image. First, dihydroxyacetone phosphate (or glycerone phosphate) from glycolysis is used by the cytosolic enzyme glycerol-3-phosphate dehydrogenase [NAD(+)] to synthesize sn-glycerol 3-phosphate. Second, the mitochondrial outer membrane enzyme glycerol-3-phosphate acyltransferase esterifies an acyl-group to the sn-1 position of sn-glycerol 3-phosphate to form 1-acyl-sn-glycerol 3-phosphate (lysophosphatidic acid or LPA). Third, the enzyme 1-acyl-sn-glycerol-3-phosphate acyltransferase converts LPA into phosphatidic acid (PA or 1,2-diacyl-sn-glycerol 3-phosphate) by esterifying an acyl-group to the sn-2 position of the glycerol backbone. PA is then transferred to the inner mitochondrial membrane to continue cardiolipin synthesis. Fourth, magnesium-dependent phosphatidate cytidylyltransferase catalyzes the conversion of PA into CDP-diacylglycerol. Fifth, CDP-diacylglycerol--glycerol-3-phosphate 3-phosphatidyltransferase synthesizes phosphatidylglycerophosphate (PGP). Sixth, phosphatidylglycerophosphatase and protein-tyrosine phosphatase dephosphorylates PGP to form phosphatidylglycerol (PG). Last, cardiolipin synthase catalyzes the synthesis of cardiolipin by transferring a phosphatidyl group from a second CDP-diacylglycerol to PG. It requires a divalent metal cation cofactor. Newly synthesized cardiolipins undergo remodeling, a process carried out by the enzyme tafazzin. A mutated tafazzin gene disrupts this post-synthetic remodeling and causes Barth syndrome (BTHS), an X-linked human disease (PMID: 16973164). BTHS patients seem to lack acyl specificity and consequently, many potential cardiolipin species can exist (PMID: 16226238).

## Steps
1. NADH + Dihydroxyacetone phosphate + Hydrogen Ion => NAD + Glycerol 3-phosphate; enzyme: Glycerol-3-phosphate dehydrogenase [NAD(+)], cytoplasmic (GPD1)
2. Isododecanoyl-CoA + Glycerol 3-phosphate => Coenzyme A + LPA(i-12:0/0:0); enzyme: Glycerol-3-phosphate acyltransferase 1, mitochondrial (GPAM)
3. LPA(i-12:0/0:0) + Isoheneicosanoyl-CoA => Coenzyme A + PA(i-12:0/i-21:0); enzyme: 1-acyl-sn-glycerol-3-phosphate acyltransferase epsilon (AGPAT5)
4. Cytidine triphosphate + PA(i-12:0/i-21:0) => CDP-DG(i-12:0/i-21:0) + Pyrophosphate; enzyme: Phosphatidate cytidylyltransferase 2 (CDS2); EC 2.7.7.41
5. CDP-DG(i-12:0/i-21:0) + Glycerol 3-phosphate => Cytidine monophosphate + PGP(i-12:0/i-21:0); enzyme: CDP-diacylglycerol--glycerol-3-phosphate 3-phosphatidyltransferase, mitochondrial (PGS1); EC 2.7.8.5
6. Water + PGP(i-12:0/i-21:0) => Phosphate + PG(i-12:0/i-21:0); enzyme: Phosphatidylglycerophosphatase and protein-tyrosine phosphatase 1 (PTPMT1)
7. CDP-DG(a-13:0/i-19:0) + PG(i-12:0/i-21:0) => Cytidine monophosphate + CL(i-12:0/i-21:0/a-13:0/i-19:0); enzyme: Cardiolipin synthase (CRLS1)

## Linked pathways
Glycolysis via Dihydroxyacetone phosphate

## Proteins
Phosphatidate cytidylyltransferase 2 (CDS2, O95674); Cardiolipin synthase (CRLS1, Q9UJA2); CDP-diacylglycerol--glycerol-3-phosphate 3-phosphatidyltransferase, mitochondrial (PGS1, Q32NB8); Glycerol-3-phosphate acyltransferase 1, mitochondrial (GPAM, Q9HCL2); Glycerol-3-phosphate dehydrogenase [NAD(+)], cytoplasmic (GPD1, P21695); Phosphatidylglycerophosphatase and protein-tyrosine phosphatase 1 (PTPMT1, Q8WUK0); 1-acyl-sn-glycerol-3-phosphate acyltransferase epsilon (AGPAT5, Q9NUQ2)

## Metabolites
CDP-DG(a-13:0/i-19:0); CDP-DG(i-12:0/i-21:0); CL(i-12:0/i-21:0/a-13:0/i-19:0); Coenzyme A; Cytidine monophosphate; Cytidine triphosphate; Dihydroxyacetone phosphate; Glycerol 3-phosphate; Hydrogen Ion; Isododecanoyl-CoA; Isoheneicosanoyl-CoA; LPA(i-12:0/0:0); NAD; NADH; PA(i-12:0/i-21:0); PG(i-12:0/i-21:0); PGP(i-12:0/i-21:0); Phosphate; Pyrophosphate; Water

## References
PMID 16678169, PMID 21173190, PMID 22409430, PMID 18238778, PMID 16460752, PMID 24549054, PMID 7772607, PMID 14702039, PMID 17974005